One subsystem of yeastGEM (demilappa/WorkshopTest1), a genome-scale metabolic model of an organism or community that the file does not name: 6 reactions and 3 genes.
The model file names no subsystems; reactions are grouped by the subsystem or pathway that their identifiers have in BiGG, VMH, KEGG or MetaCyc, so a group may be only a fragment of its pathway.

1. 3-hydroxyacyl-CoA dehydrogenase (3-oxotetradecanoyl-CoA), EC 1.1.1.n12, 4.2.1.119
   (S)-3-hydroxytetradecanoyl-CoA + NAD -> 3-oxotetradecanoyl-CoA + H+ + NADH  (peroxisome)
   Genes: FOX2

2. acetyl-CoA C-acyltransferase (lauroyl-CoA), EC 2.3.1.16
   3-oxotetradecanoyl-CoA + CoA -> acetyl-CoA + lauroyl-CoA  (peroxisome)
   Genes: POT1

3. acetyl-CoA C-acyltransferase (myristoyl-CoA), EC 2.3.1.16
   3-oxopalmitoyl-CoA + CoA -> acetyl-CoA + myristoyl-CoA  (peroxisome)
   Genes: POT1

4. acetyl-CoA C-acyltransferase (octanoyl-CoA), EC 2.3.1.16
   3-oxodecanoyl-CoA + CoA -> acetyl-CoA + octanoyl-CoA  (peroxisome)
   Genes: POT1

5. acetyl-CoA C-acyltransferase (decanoyl-CoA), EC 2.3.1.16
   3-oxolauroyl-CoA + CoA -> acetyl-CoA + decanoyl-CoA  (peroxisome)
   Genes: POT1

6. peroxisomal acyl-CoA thioesterase, EC 3.1.2.2
   H2O + palmitoyl-CoA -> CoA + H+ + palmitate  (peroxisome)
   Genes: TES1
   Evidence: PMID 10092594

Genes: FOX2, POT1, TES1

Subsystem: Fatty acid elongation